AGORA2 Campylobacter jejuni subsp jejuni 81116: Glycerophospholipid metabolism
Organism: Campylobacter jejuni subsp jejuni 81116
136 reactions and 35 genes.

- S-Adenosyl-L-homocysteine + H2O => Adenine + S-Ribosyl-L-homocysteine in the cytosol. S-adenosylhomocysteine nucleosidase (EC 3.2.2.9), no gene assigned.
- 14-methyl-hexa-decanoyl-ACP + CoA <=> acyl carrier protein + fa12coa,Anteiso-C17:0 CoA Anteisoheptadecanoyl-CoA in the cytosol. 14-methyl-hexa-decanoyl-ACP[acyl-carrier-protein] transferase (EC 2.3.1.180), encoded by WP_032603618.1 or C8J_RS00580.
- 2-methylbutanoyl-CoA(4-) + acyl carrier protein <=> 2-methylbutanoyl-ACP,2-methylbutyryl-ACP + CoA in the cytosol. 2-methylbutanoyl-CoA[acyl-carrier-protein] transferase (EC 2.3.1.180), encoded by WP_032603618.1 or C8J_RS00580.
- 12-methyl-tetra-decanoyl-ACP + CoA <=> acyl carrier protein + fa4coa,Anteiso-C15:0 CoA Anteisopentadecanoyl-CoA in the cytosol. 12-methyl-tetra-decanoyl-ACP[acyl-carrier-protein] transferase (EC 2.3.1.180), encoded by WP_032603618.1 or C8J_RS00580.
- acyl carrier protein + isobutyryl-CoA(4-) <=> 2-methylpropionyl-ACP,isobutyryl-ACP + CoA in the cytosol. 2-methylpropionyl-CoA[acyl-carrier-protein] transferase (EC 2.3.1.180), encoded by WP_032603618.1 or C8J_RS00580.
- 14-methyl-pentadecanoyl-ACP + CoA <=> acyl carrier protein + fa6coa,Iso-C16:0 CoA Isohexadecanoyl-CoA in the cytosol. 14-methyl-pentadecanoyl-ACP[acyl-carrier-protein] transferase (EC 2.3.1.180), encoded by WP_032603618.1 or C8J_RS00580.
- 15-methyl-hexa-decanoyl-ACP + CoA <=> acyl carrier protein + fa11coa, Iso-C17:0 CoA Isoheptadecanoyl-CoA in the cytosol. 15-methyl-hexa-decanoyl-ACP[acyl-carrier-protein] transferase (EC 2.3.1.180), encoded by WP_032603618.1 or C8J_RS00580.
- 13-methyl-tetra-decanoyl-ACP + CoA <=> acyl carrier protein + fa3coa,Iso-C15:0 CoA Isopentadecanoyl-CoA in the cytosol. 13-methyl-tetra-decanoyl-ACP[acyl-carrier-protein] transferase (EC 2.3.1.180), encoded by WP_032603618.1 or C8J_RS00580.
- 12-methyl-tridecanoyl-ACP + CoA <=> acyl carrier protein + fa1coa,Iso-C14:0 CoA Isotetradecanoyl-CoA in the cytosol. 12-methyl-tridecanoyl-ACP[acyl-carrier-protein] transferase (EC 2.3.1.180), encoded by WP_032603618.1 or C8J_RS00580.
- acyl carrier protein + Isovaleryl-CoA <=> 3-methylbutanoyl-ACP,isovaleryl-ACP + CoA in the cytosol. 3-methylbutanoyl-CoA[acyl-carrier-protein] transferase (EC 2.3.1.180), encoded by C8J_RS00580 or WP_032603618.1.
- acyl carrier protein + Malonyl-CoA => CoA + Malonyl-[acyl-carrier protein] in the cytosol. Malonyl CoAacyl carrier protein S malonyltransferase, encoded by WP_032603618.1 or C8J_RS00580.
- CoA + Palmitoyl-ACP (n-C16:0ACP) <=> acyl carrier protein + Palmitoyl-CoA (n-C16:0CoA) in the cytosol. hexadecanoyl-ACP[acyl-carrier-protein] transferase (EC 2.3.1.180), encoded by WP_032603618.1 or C8J_RS00580.
- CoA + Octadecanoyl-ACP (n-C18:0ACP) <=> acyl carrier protein + Stearoyl-CoA (n-C18:0CoA) in the cytosol. stearyl-ACP[acyl-carrier-protein] transferase (EC 2.3.1.180), encoded by C8J_RS00580 or WP_032603618.1.
- CoA + Myristoyl-ACP (n-C14:0ACP) <=> acyl carrier protein + Tetradecanoyl-CoA (n-C14:0CoA) in the cytosol. tetradecanoyl-ACP[acyl-carrier-protein] transferase (EC 2.3.1.180), encoded by C8J_RS00580 or WP_032603618.1.
- 1-tetradecanoyl-sn-glycerol 3-phosphate + Tetradecanoyl-CoA (n-C14:0CoA) => CoA + 1,2-ditetradecanoyl-sn-glycerol 3-phosphate in the cytosol. myristoyl-1-acylglycerol-3-phosphate O-acyltransferase (EC 2.3.1.51), encoded by C8J_RS02515 or WP_002866407.1.
- CTP + H+ + 1,2-ditetradecanoyl-sn-glycerol 3-phosphate => CDP-1,2-ditetradecanoylglycerol + Diphosphate in the cytosol. CDP-diacylglycerol synthetase (n-C14:0) (EC 2.7.7.41), encoded by C8J_RS06520 or WP_002866765.1.
- CDP-1,2-ditetradecanoylglycerol + Glycerol 3-phosphate => CMP + H+ + Phosphatidylglycerophosphate (ditetradecanoyl, n-C14:0) in the cytosol. Phosphatidylglycerol synthase (n-C14:0) (EC 2.7.8.5), encoded by C8J_RS05235 or WP_002812871.1.
- H2O + Phosphatidylglycerophosphate (ditetradecanoyl, n-C14:0) => Phosphatidylglycerol (ditetradecanoyl, n-C14:0) + phosphate in the cytosol. phosphatidylglycerol phosphate phosphatase (n-C14:0) (EC 3.1.3.27), encoded by C8J_RS07755 or WP_002858951.1.
- CDP-1,2-ditetradecanoylglycerol + L-serine => CMP + H+ + phosphatidylserine (ditetradecanoyl, n-C14:0) in the cytosol. Phosphatidylserine syntase (n-C14:0) (EC 2.7.8.8), encoded by WP_002859122.1 or C8J_RS05470.
- H+ + phosphatidylserine (ditetradecanoyl, n-C14:0) => CO2 + phosphatidylethanolamine (ditetradecanoyl, n-C14:0) in the cytosol. Phosphatidylserine decarboxylase (n-C14:0) (EC 4.1.1.65), encoded by WP_002866944.1 or C8J_RS04110 or WP_002866132.1.
- 1-octadecanoyl-sn-glycerol 3-phosphate + Stearoyl-CoA (n-C18:0CoA) => CoA + 1,2-dioctadecanoyl-sn-glycerol 3-phosphate in the cytosol. stearoyl-1-acylglycerol-3-phosphate O-acyltransferase (EC 2.3.1.51), encoded by WP_002866407.1 or C8J_RS02515.
- CTP + H+ + 1,2-dioctadecanoyl-sn-glycerol 3-phosphate => CDP-1,2-dioctadecanoylglycerol + Diphosphate in the cytosol. CDP-diacylglycerol synthetase (n-C18:0) (EC 2.7.7.41), encoded by WP_002866765.1 or C8J_RS06520.
- CDP-1,2-dioctadecanoylglycerol + Glycerol 3-phosphate => CMP + H+ + Phosphatidylglycerophosphate (dioctadecanoyl, n-C18:0) in the cytosol. Phosphatidylglycerol synthase (n-C18:0) (EC 2.7.8.5), encoded by C8J_RS05235 or WP_002812871.1.
- H2O + Phosphatidylglycerophosphate (dioctadecanoyl, n-C18:0) => Phosphatidylglycerol (dioctadecanoyl, n-C18:0) + phosphate in the cytosol. phosphatidylglycerol phosphate phosphatase (n-C18:0) (EC 3.1.3.27), encoded by WP_002858951.1 or C8J_RS07755.
- 2 Phosphatidylglycerol (dioctadecanoyl, n-C18:0) <=> cardiolipin (tetraoctadecanoyl, n-C18:0) + Glycerol in the cytosol. stearoyl-cardiolipin synthase (EC 2.7.8.-), no gene assigned.
- 2 Phosphatidylglycerol (14-methyl-hexadecanoyl, anteiso-C17) <=> cardiolipin (14-methyl-hexadecanoyl, anteiso-C17) + Glycerol in the cytosol. anteisoheptadecanoyl-cardiolipin synthase (EC 2.7.8.-), no gene assigned.
- 2 Phosphatidylglycerol (15-methyl-hexadecanoyl, iso-C17) <=> cardiolipin (15-methyl-hexadecanoyl, iso-C17) + Glycerol in the cytosol. isoheptadecanoyl-cardiolipin synthase (EC 2.7.8.-), no gene assigned.
- CDP-1,2-dioctadecanoylglycerol + L-serine => CMP + H+ + phosphatidylserine (dioctadecanoyl, n-C18:0) in the cytosol. Phosphatidylserine syntase (n-C18:0) (EC 2.7.8.8), encoded by WP_002859122.1 or C8J_RS05470.
- H+ + phosphatidylserine (dioctadecanoyl, n-C18:0) => CO2 + phosphatidylethanolamine (dioctadecanoyl, n-C18:0) in the cytosol. Phosphatidylserine decarboxylase (n-C18:0) (EC 4.1.1.65), encoded by WP_002866944.1 or C8J_RS04110 or WP_002866132.1.
- 1-hexadecanoyl-sn-glycerol 3-phosphate + Palmitoyl-CoA (n-C16:0CoA) => CoA + 1,2-dihexadecanoyl-sn-glycerol 3-phosphate in the cytosol. palmitoyl-1-acylglycerol-3-phosphate O-acyltransferase (EC 2.3.1.51), encoded by C8J_RS02515 or WP_002866407.1.
- CTP + H+ + 1,2-dihexadecanoyl-sn-glycerol 3-phosphate => CDP-1,2-dihexadecanoylglycerol + Diphosphate in the cytosol. CDP-diacylglycerol synthetase (n-C16:0) (EC 2.7.7.41), encoded by WP_002866765.1 or C8J_RS06520.
- CDP-1,2-dihexadecanoylglycerol + Glycerol 3-phosphate => CMP + H+ + Phosphatidylglycerophosphate (dihexadecanoyl, n-C16:0) in the cytosol. Phosphatidylglycerol synthase (n-C16:0) (EC 2.7.8.5), encoded by C8J_RS05235 or WP_002812871.1.
- H2O + Phosphatidylglycerophosphate (dihexadecanoyl, n-C16:0) => Phosphatidylglycerol (dihexadecanoyl, n-C16:0) + phosphate in the cytosol. phosphatidylglycerol phosphate phosphatase (n-C16:0) (EC 3.1.3.27), encoded by C8J_RS07755 or WP_002858951.1.
- CDP-1,2-dihexadecanoylglycerol + L-serine => CMP + H+ + phosphatidylserine (dihexadecanoyl, n-C16:0) in the cytosol. Phosphatidylserine syntase (n-C16:0) (EC 2.7.8.8), encoded by C8J_RS05470 or WP_002859122.1.
- H+ + phosphatidylserine (dihexadecanoyl, n-C16:0) => CO2 + phosphatidylethanolamine (dihexadecanoyl, n-C16:0) in the cytosol. Phosphatidylserine decarboxylase (n-C16:0) (EC 4.1.1.65), encoded by WP_002866132.1 or C8J_RS04110 or WP_002866944.1.
- 1-isotetradecanoyl-sn-glycerol 3-phosphate (12-methyl-tridecanoyl, iso-C14) + fa1coa,Iso-C14:0 CoA Isotetradecanoyl-CoA => CoA + H+ + 1,2-diisotetradecanoyl-sn-glycerol 3-phosphate (12-methyl-tridecanoyl, iso-C14) in the cytosol. isotetradecanoyl-1-acylglycerol-3-phosphate O-acyltransferase (EC 2.3.1.51), encoded by WP_002866407.1 or C8J_RS02515.
- CTP + H+ + 1,2-diisotetradecanoyl-sn-glycerol 3-phosphate (12-methyl-tridecanoyl, iso-C14) => CDP-1,2-diisotetradecanoylglycerol (12-methyl-tridecanoyl, iso-C14) + Diphosphate in the cytosol. isotetradecanoyl-phosphatidate cytidylyltransferase (EC 2.7.7.41), encoded by C8J_RS06520 or WP_002866765.1.
- CDP-1,2-diisotetradecanoylglycerol (12-methyl-tridecanoyl, iso-C14) + Glycerol 3-phosphate => CMP + H+ + Phosphatidylglycerophosphate (12-methyltridecanoyl, iso-C14) in the cytosol. isotetradecanoyl-CDPdiacylglycerolsn-glycerol-3-phosphate 3-phosphatidyltransferase (EC 2.7.8.5), encoded by WP_002812871.1 or C8J_RS05235.
- H2O + Phosphatidylglycerophosphate (12-methyltridecanoyl, iso-C14) => Phosphatidylglycerol (12-methyltridecanoyl, iso-C14) + phosphate in the cytosol. isotetradecanoyl-Phosphatidylglycerophosphate phosphohydrolase (EC 3.1.3.27), encoded by C8J_RS07755 or WP_002858951.1.
- CDP-1,2-diisotetradecanoylglycerol (12-methyl-tridecanoyl, iso-C14) + L-serine => CMP + H+ + Phosphatidylserine (12-methyl-tridecanoyl, iso-C14) in the cytosol. isotetradecanoyl-CDPdiacylglycerol-serine O-phosphatidyltransferase (EC 2.7.8.8), encoded by WP_002859122.1 or C8J_RS05470.
- H+ + Phosphatidylserine (12-methyl-tridecanoyl, iso-C14) => CO2 + Phosphatidylethanolamine (12-methyl-tridecanoyl, iso-C14) in the cytosol. isotetradecanoyl-phosphatidylserine decarboxylase (EC 4.1.1.65), encoded by WP_002866132.1 or WP_002866944.1 or C8J_RS04110.
- Glycerol 3-phosphate + H+ + fa1coa,Iso-C14:0 CoA Isotetradecanoyl-CoA => 1-isotetradecanoyl-sn-glycerol 3-phosphate (12-methyl-tridecanoyl, iso-C14) + CoA in the cytosol. isotetradecanoyl-glycerol-3-phosphate O-acyltransferase (EC 2.3.1.15), encoded by WP_002860289.1 or (C8J_RS01580 and C8J_RS01720).
- 1-isopentadecanoyl-sn-glycerol 3-phosphate (13-methyl-tetradecanoyl, iso-C15) + fa3coa,Iso-C15:0 CoA Isopentadecanoyl-CoA => CoA + H+ + 1,2-diisopentadecanoyl-sn-glycerol 3-phosphate (13-methyl-tetradecanoyl, iso-C15) in the cytosol. isopentadecanoyl-1-acylglycerol-3-phosphate O-acyltransferase (EC 2.3.1.51), encoded by C8J_RS02515 or WP_002866407.1.
- CTP + H+ + 1,2-diisopentadecanoyl-sn-glycerol 3-phosphate (13-methyl-tetradecanoyl, iso-C15) => CDP-1,2-diisopentadecanoylglycerol (13-methyl-tetradecanoyl, iso-C15) + Diphosphate in the cytosol. isopentadecanoyl-phosphatidate cytidylyltransferase (EC 2.7.7.41), encoded by WP_002866765.1 or C8J_RS06520.
- CDP-1,2-diisopentadecanoylglycerol (13-methyl-tetradecanoyl, iso-C15) + Glycerol 3-phosphate => CMP + H+ + Phosphatidylglycerophosphate (13-methyltetradecanoyl, iso-C15) in the cytosol. isopentadecanoyl-CDPdiacylglycerolsn-glycerol-3-phosphate 3-phosphatidyltransferase (EC 2.7.8.5), encoded by C8J_RS05235 or WP_002812871.1.
- H2O + Phosphatidylglycerophosphate (13-methyltetradecanoyl, iso-C15) => Phosphatidylglycerol (13-methyltetradecanoyl, iso-C15) + phosphate in the cytosol. isopentadecanoyl-Phosphatidylglycerophosphate phosphohydrolase (EC 3.1.3.27), encoded by WP_002858951.1 or C8J_RS07755.
- CDP-1,2-diisopentadecanoylglycerol (13-methyl-tetradecanoyl, iso-C15) + L-serine => CMP + H+ + Phosphatidylserine (13-methyl-tetradecanoyl, iso-C15) in the cytosol. isopentadecanoyl-CDPdiacylglycerol-serine O-phosphatidyltransferase (EC 2.7.8.8), encoded by C8J_RS05470 or WP_002859122.1.
- H+ + Phosphatidylserine (13-methyl-tetradecanoyl, iso-C15) => CO2 + Phosphatidylethanolamine (13-methyl-tetradecanoyl, iso-C15) in the cytosol. isopentadecanoyl-phosphatidylserine decarboxylase (EC 4.1.1.65), encoded by WP_002866132.1 or WP_002866944.1 or C8J_RS04110.
- Glycerol 3-phosphate + H+ + fa3coa,Iso-C15:0 CoA Isopentadecanoyl-CoA => 1-isopentadecanoyl-sn-glycerol 3-phosphate (13-methyl-tetradecanoyl, iso-C15) + CoA in the cytosol. isopentadecanoyl-glycerol-3-phosphate O-acyltransferase (EC 2.3.1.15), encoded by WP_002860289.1 or (C8J_RS01580 and C8J_RS01720).
- 1-isoheptadecanoyl-sn-glycerol 3-phosphate (15-methyl-hexadecanoyl, iso-C17) + fa11coa, Iso-C17:0 CoA Isoheptadecanoyl-CoA => CoA + 1,2-diisoheptadecanoyl-sn-glycerol 3-phosphate (15-methyl-hexadecanoyl, iso-C17) in the cytosol. isoheptadecanoyl-1-acylglycerol-3-phosphate O-acyltransferase (EC 2.3.1.51), encoded by C8J_RS02515 or WP_002866407.1.
- CTP + H+ + 1,2-diisoheptadecanoyl-sn-glycerol 3-phosphate (15-methyl-hexadecanoyl, iso-C17) => CDP-1,2-diisoheptadecanoylglycerol (15-methyl-hexadecanoyl, iso-C17) + Diphosphate in the cytosol. isoheptadecanoyl-phosphatidate cytidylyltransferase (EC 2.7.7.41), encoded by WP_002866765.1 or C8J_RS06520.
- CDP-1,2-diisoheptadecanoylglycerol (15-methyl-hexadecanoyl, iso-C17) + Glycerol 3-phosphate => CMP + H+ + Phosphatidylglycerophosphate (15-methyl-hexadecanoyl, iso-C17) in the cytosol. isoheptadecanoyl-CDPdiacylglycerolsn-glycerol-3-phosphate 3-phosphatidyltransferase (EC 2.7.8.5), encoded by WP_002812871.1 or C8J_RS05235.
- H2O + Phosphatidylglycerophosphate (15-methyl-hexadecanoyl, iso-C17) => Phosphatidylglycerol (15-methyl-hexadecanoyl, iso-C17) + phosphate in the cytosol. isoheptadecanoyl-Phosphatidylglycerophosphate phosphohydrolase (EC 3.1.3.27), encoded by WP_002858951.1 or C8J_RS07755.
- CDP-1,2-diisoheptadecanoylglycerol (15-methyl-hexadecanoyl, iso-C17) + L-serine => CMP + H+ + Phosphatidylserine (15-methyl-hexadecanoyl, iso-C17) in the cytosol. isoheptadecanoyl-CDPdiacylglycerol-serine O-phosphatidyltransferase (EC 2.7.8.8), encoded by WP_002859122.1 or C8J_RS05470.
- H+ + Phosphatidylserine (15-methyl-hexadecanoyl, iso-C17) => CO2 + Phosphatidylethanolamine (15-methyl-hexadecanoyl, iso-C17) in the cytosol. isoheptadecanoyl-phosphatidylserine decarboxylase (EC 4.1.1.65), encoded by WP_002866132.1 or C8J_RS04110 or WP_002866944.1.
- Glycerol 3-phosphate + fa11coa, Iso-C17:0 CoA Isoheptadecanoyl-CoA => 1-isoheptadecanoyl-sn-glycerol 3-phosphate (15-methyl-hexadecanoyl, iso-C17) + CoA in the cytosol. isoheptadecanoyl-glycerol-3-phosphate O-acyltransferase (EC 2.3.1.15), encoded by WP_002860289.1 or (C8J_RS01580 and C8J_RS01720).
- 1-isohexadecanoyl-sn-glycerol 3-phosphate (14-methyl-pentadecanoyl, iso-C16) + fa6coa,Iso-C16:0 CoA Isohexadecanoyl-CoA => CoA + H+ + 1,2-diisohexadecanoyl-sn-glycerol 3-phosphate (14-methyl-pentadecanoyl, iso-C16) in the cytosol. isohexadecanoyl-1-acylglycerol-3-phosphate O-acyltransferase (EC 2.3.1.51), encoded by WP_002866407.1 or C8J_RS02515.
- CTP + H+ + 1,2-diisohexadecanoyl-sn-glycerol 3-phosphate (14-methyl-pentadecanoyl, iso-C16) => CDP-1,2-diisohexadecanoylglycerol (14-methyl-pentadecanoyl, iso-C16) + Diphosphate in the cytosol. isohexadecanoyl-phosphatidate cytidylyltransferase (EC 2.7.7.41), encoded by WP_002866765.1 or C8J_RS06520.
- CDP-1,2-diisohexadecanoylglycerol (14-methyl-pentadecanoyl, iso-C16) + Glycerol 3-phosphate => CMP + H+ + Phosphatidylglycerophosphate (14-methylpentadecanoyl, iso-C16) in the cytosol. isohexadecanoyl-CDPdiacylglycerolsn-glycerol-3-phosphate 3-phosphatidyltransferase (EC 2.7.8.5), encoded by C8J_RS05235 or WP_002812871.1.
- H2O + Phosphatidylglycerophosphate (14-methylpentadecanoyl, iso-C16) => Phosphatidylglycerol (14-methylpentadecanoyl, iso-C16) + phosphate in the cytosol. isohexadecanoyl-Phosphatidylglycerophosphate phosphohydrolase (EC 3.1.3.27), encoded by C8J_RS07755 or WP_002858951.1.
- CDP-1,2-diisohexadecanoylglycerol (14-methyl-pentadecanoyl, iso-C16) + L-serine => CMP + H+ + Phosphatidylserine (14-methyl-pentadecanoyl, iso-C16) in the cytosol. isohexadecanoyl-CDPdiacylglycerol-serine O-phosphatidyltransferase (EC 2.7.8.8), encoded by WP_002859122.1 or C8J_RS05470.
- H+ + Phosphatidylserine (14-methyl-pentadecanoyl, iso-C16) => CO2 + Phosphatidylethanolamine (14-methyl-pentadecanoyl, iso-C16) in the cytosol. isohexadecanoyl-phosphatidylserine decarboxylase (EC 4.1.1.65), encoded by C8J_RS04110 or WP_002866944.1 or WP_002866132.1.
- Glycerol 3-phosphate + H+ + fa6coa,Iso-C16:0 CoA Isohexadecanoyl-CoA => 1-isohexadecanoyl-sn-glycerol 3-phosphate (14-methyl-pentadecanoyl, iso-C16) + CoA in the cytosol. isohexadecanoyl-glycerol-3-phosphate O-acyltransferase (EC 2.3.1.15), encoded by WP_002860289.1 or (C8J_RS01580 and C8J_RS01720).
- 1-anteisopentadecanoyl-sn-glycerol 3-phosphate (12-methyl-tetradecanoyl, anteiso-C15) + fa4coa,Anteiso-C15:0 CoA Anteisopentadecanoyl-CoA => CoA + H+ + 1,2-dianteisopentadecanoyl-sn-glycerol 3-phosphate (12-methyl-tetradecanoyl, anteiso-C15) in the cytosol. anteisopentadecanoyl-1-acylglycerol-3-phosphate O-acyltransferase (EC 2.3.1.51), encoded by WP_002866407.1 or C8J_RS02515.
- CTP + H+ + 1,2-dianteisopentadecanoyl-sn-glycerol 3-phosphate (12-methyl-tetradecanoyl, anteiso-C15) => CDP-1,2-dianteisopentadecanoylglycerol (12-methyl-tetradecanoyl, anteiso-C15) + Diphosphate in the cytosol. anteisopentadecanoyl-phosphatidate cytidylyltransferase (EC 2.7.7.41), encoded by WP_002866765.1 or C8J_RS06520.
- CDP-1,2-dianteisopentadecanoylglycerol (12-methyl-tetradecanoyl, anteiso-C15) + Glycerol 3-phosphate => CMP + H+ + Phosphatidylglycerophosphate (12-methyl-tetradecanoyl, anteiso-C15) in the cytosol. anteisopentadecanoyl-CDPdiacylglycerolsn-glycerol-3-phosphate 3-phosphatidyltransferase (EC 2.7.8.5), encoded by WP_002812871.1 or C8J_RS05235.
- H2O + Phosphatidylglycerophosphate (12-methyl-tetradecanoyl, anteiso-C15) => Phosphatidylglycerol (12-methyl-tetradecanoyl, anteiso-C15) + phosphate in the cytosol. anteisopentadecanoyl-Phosphatidylglycerophosphate phosphohydrolase (EC 3.1.3.27), encoded by WP_002858951.1 or C8J_RS07755.
- CDP-1,2-dianteisopentadecanoylglycerol (12-methyl-tetradecanoyl, anteiso-C15) + L-serine => CMP + H+ + Phosphatidylserine (12-methyl-tetradecanoyl, anteiso-C15) in the cytosol. anteisopentadecanoyl-CDPdiacylglycerol-serine O-phosphatidyltransferase (EC 2.7.8.8), encoded by C8J_RS05470 or WP_002859122.1.
- H+ + Phosphatidylserine (12-methyl-tetradecanoyl, anteiso-C15) => CO2 + Phosphatidylethanolamine (12-methyl-tetradecanoyl, anteiso-C15) in the cytosol. anteisopentadecanoyl-phosphatidylserine decarboxylase (EC 4.1.1.65), encoded by WP_002866132.1 or C8J_RS04110 or WP_002866944.1.
- fa4coa,Anteiso-C15:0 CoA Anteisopentadecanoyl-CoA + Glycerol 3-phosphate + H+ => 1-anteisopentadecanoyl-sn-glycerol 3-phosphate (12-methyl-tetradecanoyl, anteiso-C15) + CoA in the cytosol. anteisopentadecanoyl-glycerol-3-phosphate O-acyltransferase (EC 2.3.1.15), encoded by WP_002860289.1 or (C8J_RS01720 and C8J_RS01580).
- 1-anteisoheptadecanoyl-sn-glycerol 3-phosphate (14-methyl-hexadecanoyl, anteiso-C17) + fa12coa,Anteiso-C17:0 CoA Anteisoheptadecanoyl-CoA => CoA + 1,2-dianteisoheptadecanoyl-sn-glycerol 3-phosphate (14-methyl-hexadecanoyl, anteiso-C17) in the cytosol. anteisoheptadecanoyl-1-acylglycerol-3-phosphate O-acyltransferase (EC 2.3.1.51), encoded by WP_002866407.1 or C8J_RS02515.
- CTP + H+ + 1,2-dianteisoheptadecanoyl-sn-glycerol 3-phosphate (14-methyl-hexadecanoyl, anteiso-C17) => CDP-1,2-dianteisoheptadecanoylglycerol (14-methyl-hexadecanoyl, anteiso-C17) + Diphosphate in the cytosol. anteisoheptadecanoyl-phosphatidate cytidylyltransferase (EC 2.7.7.41), encoded by C8J_RS06520 or WP_002866765.1.
- CDP-1,2-dianteisoheptadecanoylglycerol (14-methyl-hexadecanoyl, anteiso-C17) + Glycerol 3-phosphate => CMP + H+ + Phosphatidylglycerophosphate (14-methyl-hexadecanoyl, anteiso-C17) in the cytosol. anteisoheptadecanoyl-CDPdiacylglycerolsn-glycerol-3-phosphate 3-phosphatidyltransferase (EC 2.7.8.5), encoded by WP_002812871.1 or C8J_RS05235.
- H2O + Phosphatidylglycerophosphate (14-methyl-hexadecanoyl, anteiso-C17) => Phosphatidylglycerol (14-methyl-hexadecanoyl, anteiso-C17) + phosphate in the cytosol. anteisoheptadecanoyl-Phosphatidylglycerophosphate phosphohydrolase (EC 3.1.3.27), encoded by WP_002858951.1 or C8J_RS07755.
- CDP-1,2-dianteisoheptadecanoylglycerol (14-methyl-hexadecanoyl, anteiso-C17) + L-serine => CMP + H+ + Phosphatidylserine (14-methyl-hexadecanoyl, anteiso-C17) in the cytosol. anteisoheptadecanoyl-CDPdiacylglycerol-serine O-phosphatidyltransferase (EC 2.7.8.8), encoded by C8J_RS05470 or WP_002859122.1.
- H+ + Phosphatidylserine (14-methyl-hexadecanoyl, anteiso-C17) => CO2 + Phosphatidylethanolamine (14-methyl-hexadecanoyl, anteiso-C17) in the cytosol. anteisoheptadecanoyl-phosphatidylserine decarboxylase (EC 4.1.1.65), encoded by WP_002866132.1 or WP_002866944.1 or C8J_RS04110.
- fa12coa,Anteiso-C17:0 CoA Anteisoheptadecanoyl-CoA + Glycerol 3-phosphate => 1-anteisoheptadecanoyl-sn-glycerol 3-phosphate (14-methyl-hexadecanoyl, anteiso-C17) + CoA in the cytosol. anteisoheptadecanoyl-glycerol-3-phosphate O-acyltransferase (EC 2.3.1.15), encoded by WP_002860289.1 or (C8J_RS01580 and C8J_RS01720).
- N-Acyl-L-amino acid + H2O <=> R total + H+ + L-2-Amino acid in the cytosol. N-Acyl-L-amino-acid amidohydrolase, encoded by WP_002866081.1.
- ATP + CoA + Pimelate => AMP + Pimeloyl-CoA + Diphosphate in the cytosol. 6-carboxyhexanoate-CoA ligase (EC 6.2.1.14), no gene assigned.
- Choline + NADP+ <=> betaine aldehyde + H+ + NADPH in the cytosol. Choline dehydrogenase (NADP), encoded by WP_012006764.1 or C8J_RS07445 or C8J_RS06845.
- 1,2-Diacyl-sn-glycerol (didodecanoyl, n-C12:0) + ATP => ADP + H+ + 1,2-didodecanoyl-sn-glycerol 3-phosphate in the cytosol. diacylglycerol kinase (n-C12:0) (EC 2.7.1.107), encoded by WP_002857432.1 or C8J_RS01215.
- CTP + H+ + 1,2-didodecanoyl-sn-glycerol 3-phosphate => CDP-1,2-didodecanoylglycerol + Diphosphate in the cytosol. CDP-diacylglycerol synthetase (n-C12:0) (EC 2.7.7.41), encoded by C8J_RS06520 or WP_002866765.1.
- CDP-1,2-didodecanoylglycerol + Glycerol 3-phosphate => CMP + H+ + Phosphatidylglycerophosphate (didodecanoyl, n-C12:0) in the cytosol. Phosphatidylglycerol synthase (n-C12:0) (EC 2.7.8.5), encoded by WP_002812871.1 or C8J_RS05235.
- H2O + Phosphatidylglycerophosphate (didodecanoyl, n-C12:0) => Phosphatidylglycerol (didodecanoyl, n-C12:0) + phosphate in the cytosol. phosphatidylglycerol phosphate phosphatase (n-C14:0) (EC 3.1.3.27), encoded by C8J_RS07755 or WP_002858951.1.
- CDP-1,2-didodecanoylglycerol + L-serine => CMP + H+ + phosphatidylserine (didodecanoyl, n-C12:0) in the cytosol. Phosphatidylserine syntase (n-C12:0) (EC 2.7.8.8), encoded by WP_002859122.1 or C8J_RS05470.
- H+ + phosphatidylserine (didodecanoyl, n-C12:0) => CO2 + phosphatidylethanolamine (didodecanoyl, n-C12:0) in the cytosol. Phosphatidylserine decarboxylase (n-C12:0) (EC 4.1.1.65), encoded by WP_002866132.1 or C8J_RS04110 or WP_002866944.1.
- 1,2-Diacyl-sn-glycerol (ditetradecanoyl, n-C14:0) + ATP => ADP + H+ + 1,2-ditetradecanoyl-sn-glycerol 3-phosphate in the cytosol. diacylglycerol kinase (n-C14:0) (EC 2.7.1.107), encoded by WP_002857432.1 or C8J_RS01215.
- 1,2-Diacyl-sn-glycerol (ditetradec-7-enoyl, n-C14:1) + ATP => ADP + H+ + 1,2-ditetradec-7-enoyl-sn-glycerol 3-phosphate in the cytosol. diacylglycerol kinase (n-C14:1) (EC 2.7.1.107), encoded by C8J_RS01215 or WP_002857432.1.
- CTP + H+ + 1,2-ditetradec-7-enoyl-sn-glycerol 3-phosphate => CDP-1,2-ditetradec-7-enoylglycerol + Diphosphate in the cytosol. CDP-diacylglycerol synthetase (n-C14:1) (EC 2.7.7.41), encoded by C8J_RS06520 or WP_002866765.1.
- CDP-1,2-ditetradec-7-enoylglycerol + Glycerol 3-phosphate => CMP + H+ + Phosphatidylglycerophosphate (ditetradec-7-enoyl, n-C14:1) in the cytosol. Phosphatidylglycerol synthase (n-C14:1) (EC 2.7.8.5), encoded by WP_002812871.1 or C8J_RS05235.
- H2O + Phosphatidylglycerophosphate (ditetradec-7-enoyl, n-C14:1) => Phosphatidylglycerol (ditetradec-7-enoyl, n-C14:1) + phosphate in the cytosol. phosphatidylglycerol phosphate phosphatase (n-C14:1) (EC 3.1.3.27), encoded by C8J_RS07755 or WP_002858951.1.
- CDP-1,2-ditetradec-7-enoylglycerol + L-serine => CMP + H+ + phosphatidylserine (ditetradec-7-enoyl, n-C14:1) in the cytosol. Phosphatidylserine syntase (n-C14:1) (EC 2.7.8.8), encoded by WP_002859122.1 or C8J_RS05470.
- H+ + phosphatidylserine (ditetradec-7-enoyl, n-C14:1) => CO2 + phosphatidylethanolamine (ditetradec-7-enoyl, n-C14:1) in the cytosol. Phosphatidylserine decarboxylase (n-C14:1) (EC 4.1.1.65), encoded by WP_002866132.1 or WP_002866944.1 or C8J_RS04110.
- 1,2-Diacyl-sn-glycerol (dihexadecanoyl, n-C16:0) + ATP => ADP + H+ + 1,2-dihexadecanoyl-sn-glycerol 3-phosphate in the cytosol. diacylglycerol kinase (n-C16:0) (EC 2.7.1.107), encoded by WP_002857432.1 or C8J_RS01215.
- 1,2-Diacyl-sn-glycerol (dihexadec-9-enoyl, n-C16:1) + ATP => ADP + H+ + 1,2-dihexadec-9-enoyl-sn-glycerol 3-phosphate in the cytosol. diacylglycerol kinase (n-C16:1) (EC 2.7.1.107), encoded by WP_002857432.1 or C8J_RS01215.
- CTP + H+ + 1,2-dihexadec-9-enoyl-sn-glycerol 3-phosphate => CDP-1,2-dihexadec-9-enoylglycerol + Diphosphate in the cytosol. CDP-diacylglycerol synthetase (n-C16:1) (EC 2.7.7.41), encoded by WP_002866765.1 or C8J_RS06520.
- CDP-1,2-dihexadec-9-enoylglycerol + Glycerol 3-phosphate => CMP + H+ + Phosphatidylglycerophosphate (dihexadec-9-enoyl, n-C16:1) in the cytosol. Phosphatidylglycerol synthase (n-C16:1) (EC 2.7.8.5), encoded by C8J_RS05235 or WP_002812871.1.
- H2O + Phosphatidylglycerophosphate (dihexadec-9-enoyl, n-C16:1) => Phosphatidylglycerol (dihexadec-9-enoyl, n-C16:1) + phosphate in the cytosol. phosphatidylglycerol phosphate phosphatase (n-C16:1) (EC 3.1.3.27), encoded by WP_002858951.1 or C8J_RS07755.
- CDP-1,2-dihexadec-9-enoylglycerol + L-serine => CMP + H+ + phosphatidylserine (dihexadec-9-enoyl, n-C16:1) in the cytosol. Phosphatidylserine syntase (n-C16:1) (EC 2.7.8.8), encoded by C8J_RS05470 or WP_002859122.1.
- H+ + phosphatidylserine (dihexadec-9-enoyl, n-C16:1) => CO2 + phosphatidylethanolamine (dihexadec-9enoyl, n-C16:1) in the cytosol. Phosphatidylserine decarboxylase (n-C16:1) (EC 4.1.1.65), encoded by WP_002866944.1 or C8J_RS04110 or WP_002866132.1.
- 1,2-Diacyl-sn-glycerol (dioctadecanoyl, n-C18:0) + ATP => ADP + H+ + 1,2-dioctadecanoyl-sn-glycerol 3-phosphate in the cytosol. diacylglycerol kinase (n-C18:0) (EC 2.7.1.107), encoded by WP_002857432.1 or C8J_RS01215.
- 1,2-Diacyl-sn-glycerol (dioctadec-11-enoyl, n-C18:1) + ATP => ADP + H+ + 1,2-dioctadec-11-enoyl-sn-glycerol 3-phosphate in the cytosol. diacylglycerol kinase (n-C18:1) (EC 2.7.1.107), encoded by C8J_RS01215 or WP_002857432.1.
- CTP + H+ + 1,2-dioctadec-11-enoyl-sn-glycerol 3-phosphate => CDP-1,2-dioctadec-11-enoylglycerol + Diphosphate in the cytosol. CDP-diacylglycerol synthetase (n-C18:1) (EC 2.7.7.41), encoded by WP_002866765.1 or C8J_RS06520.
- CDP-1,2-dioctadec-11-enoylglycerol + Glycerol 3-phosphate => CMP + H+ + Phosphatidylglycerophosphate (dioctadec-11-enoyl, n-C18:1) in the cytosol. Phosphatidylglycerol synthase (n-C18:1) (EC 2.7.8.5), encoded by C8J_RS05235 or WP_002812871.1.
- H2O + Phosphatidylglycerophosphate (dioctadec-11-enoyl, n-C18:1) => Phosphatidylglycerol (dioctadec-11-enoyl, n-C18:1) + phosphate in the cytosol. phosphatidylglycerol phosphate phosphatase (n-C18:1) (EC 3.1.3.27), encoded by C8J_RS07755 or WP_002858951.1.
- CDP-1,2-dioctadec-11-enoylglycerol + L-serine => CMP + H+ + phosphatidylserine (dioctadec-11-enoyl, n-C18:1) in the cytosol. Phosphatidylserine syntase (n-C18:1) (EC 2.7.8.8), encoded by C8J_RS05470 or WP_002859122.1.
- H+ + phosphatidylserine (dioctadec-11-enoyl, n-C18:1) => CO2 + phosphatidylethanolamine (dioctadec-11-enoyl, n-C18:1) in the cytosol. Phosphatidylserine decarboxylase (n-C18:1) (EC 4.1.1.65), encoded by WP_002866132.1 or C8J_RS04110 or WP_002866944.1.
- (2-Aminoethyl)phosphonate + CTP + H+ => CMP-2-aminoethylphosphonate + Diphosphate in the cytosol. Ethanolamine-Phosphate Cytidylyltransferase (EC 2.7.7.14), encoded by C8J_RS06790.
- Dodecanoyl-ACP (n-C12:0ACP) + Glycerol 3-phosphate => 1-acyl-sn-glycerol 3-phosphate(2-) + acyl carrier protein in the cytosol. glycerol-3-phosphate acyltransferase (C12:0) (EC 2.3.1.15), encoded by WP_002860289.1 or (C8J_RS01580 and C8J_RS01720).
- 1-acyl-sn-glycerol 3-phosphate(2-) + Dodecanoyl-ACP (n-C12:0ACP) => acyl carrier protein + 1,2-didodecanoyl-sn-glycerol 3-phosphate in the cytosol. 1-tetradecanoyl-sn-glycerol 3-phosphate O-acyltransferase (n-C12:0) (EC 2.3.1.51), encoded by WP_002866407.1 or C8J_RS02515.
- Glycerol 3-phosphate + Myristoyl-ACP (n-C14:0ACP) => 1-tetradecanoyl-sn-glycerol 3-phosphate + acyl carrier protein in the cytosol. glycerol-3-phosphate acyltransferase (C14:0) (EC 2.3.1.15), encoded by WP_002860289.1 or (C8J_RS01720 and C8J_RS01580).
- 1-tetradecanoyl-sn-glycerol 3-phosphate + Myristoyl-ACP (n-C14:0ACP) => acyl carrier protein + 1,2-ditetradecanoyl-sn-glycerol 3-phosphate in the cytosol. 1-tetradecanoyl-sn-glycerol 3-phosphate O-acyltransferase (n-C14:0) (EC 2.3.1.51), encoded by WP_002866407.1 or C8J_RS02515.
- Glycerol 3-phosphate + cis-tetradec-7-enoyl-[acyl-carrier protein] (n-C14:1) => 1-tetradec-7-enoyl-sn-glycerol 3-phosphate + acyl carrier protein in the cytosol. glycerol-3-phosphate acyltransferase (C14:1) (EC 2.3.1.15), encoded by WP_002860289.1 or (C8J_RS01580 and C8J_RS01720).
- 1-tetradec-7-enoyl-sn-glycerol 3-phosphate + cis-tetradec-7-enoyl-[acyl-carrier protein] (n-C14:1) => acyl carrier protein + 1,2-ditetradec-7-enoyl-sn-glycerol 3-phosphate in the cytosol. 1-tetradec-7-enoyl-sn-glycerol 3-phosphate O-acyltransferase (n-C14:1) (EC 2.3.1.51), encoded by WP_002866407.1 or C8J_RS02515.
- Glycerol 3-phosphate + Palmitoyl-ACP (n-C16:0ACP) => 1-hexadecanoyl-sn-glycerol 3-phosphate + acyl carrier protein in the cytosol. glycerol-3-phosphate acyltransferase (C16:0) (EC 2.3.1.15), encoded by WP_002860289.1 or (C8J_RS01720 and C8J_RS01580).
- 1-hexadecanoyl-sn-glycerol 3-phosphate + Palmitoyl-ACP (n-C16:0ACP) => acyl carrier protein + 1,2-dihexadecanoyl-sn-glycerol 3-phosphate in the cytosol. 1-hexadecanoyl-sn-glycerol 3-phosphate O-acyltransferase (n-C16:0) (EC 2.3.1.51), encoded by WP_002866407.1 or C8J_RS02515.
- Glycerol 3-phosphate + cis-hexadec-9-enoyl-[acyl-carrier protein] (n-C16:1) => 1-hexadec-9-enoyl-sn-glycerol 3-phosphate + acyl carrier protein in the cytosol. glycerol-3-phosphate acyltransferase (C16:1) (EC 2.3.1.15), encoded by WP_002860289.1 or (C8J_RS01720 and C8J_RS01580).
- 1-hexadec-9-enoyl-sn-glycerol 3-phosphate + cis-hexadec-9-enoyl-[acyl-carrier protein] (n-C16:1) => acyl carrier protein + 1,2-dihexadec-9-enoyl-sn-glycerol 3-phosphate in the cytosol. 1-hexadec-7-enoyl-sn-glycerol 3-phosphate O-acyltransferase (n-C16:1) (EC 2.3.1.51), encoded by C8J_RS02515 or WP_002866407.1.
- Glycerol 3-phosphate + Octadecanoyl-ACP (n-C18:0ACP) => 1-octadecanoyl-sn-glycerol 3-phosphate + acyl carrier protein in the cytosol. glycerol-3-phosphate acyltransferase (C18:0) (EC 2.3.1.15), encoded by WP_002860289.1 or (C8J_RS01720 and C8J_RS01580).
- 1-octadecanoyl-sn-glycerol 3-phosphate + Octadecanoyl-ACP (n-C18:0ACP) => acyl carrier protein + 1,2-dioctadecanoyl-sn-glycerol 3-phosphate in the cytosol. 1-octadecanoyl-sn-glycerol 3-phosphate O-acyltransferase (n-C18:0) (EC 2.3.1.51), encoded by WP_002866407.1 or C8J_RS02515.
- Glycerol 3-phosphate + cis-octadec-11-enoyl-[acyl-carrier protein] (n-C18:1) => 1-octadec-11-enoyl-sn-glycerol 3-phosphate + acyl carrier protein in the cytosol. glycerol-3-phosphate acyltransferase (C18:1) (EC 2.3.1.15), encoded by WP_002860289.1 or (C8J_RS01580 and C8J_RS01720).
- 1-octadec-11-enoyl-sn-glycerol 3-phosphate + cis-octadec-11-enoyl-[acyl-carrier protein] (n-C18:1) => acyl carrier protein + 1,2-dioctadec-11-enoyl-sn-glycerol 3-phosphate in the cytosol. 1-octadec-7-enoyl-sn-glycerol 3-phosphate O-acyltransferase (n-C18:1) (EC 2.3.1.51), encoded by WP_002866407.1 or C8J_RS02515.
- Glycerol 3-phosphate + NAD+ <=> Dihydroxyacetone phosphate + H+ + NADH in the cytosol. Glycerol-3-Phosphate Dehydrogenase (NAD) (EC 1.1.1.94), encoded by C8J_RS05890 or C8J_RS05890.
- Glycerol 3-phosphate + NADP+ => Dihydroxyacetone phosphate + H+ + NADPH in the cytosol. glycerol-3-phosphate dehydrogenase (NADP) (EC 1.1.1.94), encoded by C8J_RS05890 or C8J_RS05890.
- cholesterol + Phosphatidylcholine => lysophosphatidylcholine + cholesterol ester in the cytosol. Phosphatidylcholine:Sterol O-Acyltransferase (EC 2.3.1.43), encoded by C8J_RS01465 or WP_002816245.1.
- 2-Acyl-Sn-Glycero-3-Phosphocholine <=> lysophosphatidylcholine in the cytosol. Lysolecithin 2,3-acylmutase, encoded by WP_002866639.1 or C8J_RS06805 or C8J_RS01730.
- 1,2-Dianteisoheptadecanoyl-sn-glycerol + ATP => ADP + H+ + 1,2-dianteisoheptadecanoyl-sn-glycerol 3-phosphate (14-methyl-hexadecanoyl, anteiso-C17) in the cytosol. anteisoheptadecanoyl-Diacylglycerol kinase (EC 2.7.1.107), encoded by WP_002857432.1 or C8J_RS01215.
- 1,2-Dianteisopentadecanoyl-sn-glycerol + ATP => ADP + H+ + 1,2-dianteisopentadecanoyl-sn-glycerol 3-phosphate (12-methyl-tetradecanoyl, anteiso-C15) in the cytosol. anteisopentadecanoyl-Diacylglycerol kinase (EC 2.7.1.107), encoded by WP_002857432.1 or C8J_RS01215.
- 1,2-Diisoheptadecanoyl-sn-glycerol + ATP => ADP + H+ + 1,2-diisoheptadecanoyl-sn-glycerol 3-phosphate (15-methyl-hexadecanoyl, iso-C17) in the cytosol. isoheptadecanoyl-Diacylglycerol kinase (EC 2.7.1.107), encoded by C8J_RS01215 or WP_002857432.1.
- 1,2-Diisohexadecanoyl-sn-glycerol + ATP => ADP + H+ + 1,2-diisohexadecanoyl-sn-glycerol 3-phosphate (14-methyl-pentadecanoyl, iso-C16) in the cytosol. isohexadecanoyl-Diacylglycerol kinase (EC 2.7.1.107), encoded by WP_002857432.1 or C8J_RS01215.
- 1,2-Diisopentadecanoyl-sn-glycerol + ATP => ADP + H+ + 1,2-diisopentadecanoyl-sn-glycerol 3-phosphate (13-methyl-tetradecanoyl, iso-C15) in the cytosol. isopentadecanoyl-Diacylglycerol kinase (EC 2.7.1.107), encoded by C8J_RS01215 or WP_002857432.1.
- 1,2-Diisotetradecanoyl-sn-glycerol + ATP => ADP + H+ + 1,2-diisotetradecanoyl-sn-glycerol 3-phosphate (12-methyl-tridecanoyl, iso-C14) in the cytosol. isotetradecanoyl-Diacylglycerol kinase (EC 2.7.1.107), encoded by WP_002857432.1 or C8J_RS01215.
- N-methylethanolaminium phosphate(1-) + CTP + H+ <=> CDP-N-methylethanolamine + Diphosphate in the cytosol. CTP:N-methylethanolamine-phosphate cytidylyltransferase, encoded by C8J_RS07740.
- H2O + Serine phosphoethanolamine <=> O-phosphonatoethanaminium(1-) + H+ + L-serine in the cytosol. Serine-phosphoethanolamine ethanolaminephosphohydrolase, encoded by C8J_RS08200.
- CTP + O-phosphonatoethanaminium(1-) + H+ => CDP-ethanolamine(1-) + Diphosphate in the cytosol. Phosphoethanolamine Cytidyltransferase (EC 2.7.7.14), encoded by C8J_RS06790.
- 1-alkyl 2-acylglycerol + CDP-ethanolamine(1-) + H+ => 1-alkyl 2-acylglycerol 3-phosphoethanolamine + CMP + H2O in the cytosol. Alkyl Acylglycerol Phosphoethanolamine Transferase, encoded by C8J_RS02120 or WP_002867005.1.

Genes: WP_032603618.1, C8J_RS00580, C8J_RS02515, WP_002866407.1, C8J_RS02120, WP_002867005.1, WP_002866081.1, WP_012006764.1, C8J_RS07445, C8J_RS06845, WP_002857432.1, C8J_RS01215, C8J_RS06520, WP_002866765.1, C8J_RS06790, WP_002860289.1, C8J_RS01580, C8J_RS01720, C8J_RS05890, C8J_RS01465, WP_002816245.1, WP_002866639.1, C8J_RS06805, C8J_RS01730, C8J_RS07740, C8J_RS07755, WP_002858951.1, WP_002812871.1, C8J_RS05235, WP_002866132.1, C8J_RS04110, WP_002866944.1, WP_002859122.1, C8J_RS05470, C8J_RS08200